A KEGG organism pathway
Organism: Streptomyces sp. 71268 (Prokaryotes > Bacteria > Actinomycetota > Streptomyces)
The steps and any description are KEGG's general ones. This genome's genes are matched to them by orthology.
Only part of this genome's gene assignments is listed here.

## Reactions
- Penicillin => 6-Aminopenicillanate. Penicillin + H2O <=> Carboxylate + 6-Aminopenicillanate (R02170, EC 3.5.1.11). Catalysed by penicillin G amidase: OYE22_12095.
- Penicillin => Penicilloic acid. Penicillin + H2O <=> Penicilloic acid (R06363, EC 3.5.2.6). Catalysed by beta-lactamase class A: OYE22_11655.

The pathway described above: Penicillin and cephalosporin biosynthesis - Streptomyces sp. 71268
KEGG pathway strz00311
Class: Metabolism > Biosynthesis of other secondary metabolites

Penicillins (Penams) and cephalosporins (cephems) are beta-lactam antibiotics containing 6-aminopenicillanate (6-APA) and 7-aminocephalosporanate (7-ACA) nuclei, respectively. 6-APA and 7-ACA are key intermediates for a variety of semisynthetic penicillin and cephalosporin derivatives. Penicillins are produced only by fungi, while cephalosporins (including cephamycins) are produced by fungi and bacteria. Both antibiotics are synthesized from L-2-aminoadipate, L-cysteine and L-valine through a common pathway. It starts with the condensation of these three amino acids by the non-ribosomal peptide synthetase to form the tripeptide delta-(L-2-aminoadipyl)-L-cysteinyl-D-valine (ACV). The linear ACV tripeptide is then converted to bicyclic isopenicillin N by isopenicillin N synthase, in which the beta-lactam ring is formed. Isopenicillin N is the branch point of penicillin and cephalosporin pathways.
